A KEGG organism pathway
Organism: Entomomonas moraniae (Prokaryotes > Bacteria > other Gammaproteobacteria > Entomomonas) (part 2 of 2)
The steps and any description are KEGG's general ones. This genome's genes are matched to them by orthology.

[Reaction sequence 12]
1) IMP => N6-(1,2-Dicarboxyethyl)-AMP. GTP + IMP + L-Aspartate <=> GDP + Orthophosphate + N6-(1,2-Dicarboxyethyl)-AMP (R01135, EC 6.3.4.4). Catalysed by adenylosuccinate synthase: DM558_04255.
2) N6-(1,2-Dicarboxyethyl)-AMP => AMP. N6-(1,2-Dicarboxyethyl)-AMP <=> Fumarate + AMP (R01083, EC 4.3.2.2). Catalysed by adenylosuccinate lyase: DM558_05290.
3) AMP => ADP. ATP + AMP <=> 2 ADP (R00127, EC 2.7.4.3). Catalysed by adenylate kinase: DM558_13965.
4) ADP => ATP. ATP + NDP <=> ADP + Nucleoside triphosphate (R00331, EC 2.7.4.6). Catalysed by nucleoside-diphosphate kinase: DM558_05905.

[Reaction sequence 13]
1) Octanoyl-[acp] => [Lipoyl-carrier protein E2]-N6-octanoyl-L-lysine. Octanoyl-[acp] + Lipoyl-carrier protein E2 <=> [Lipoyl-carrier protein E2]-N6-octanoyl-L-lysine + Acyl-carrier protein (R12427, EC 2.3.1.181). Catalysed by lipoyl(octanoyl) transferase: lipB (DM558_11015).
2) [Lipoyl-carrier protein E2]-N6-octanoyl-L-lysine => Enzyme N6-(dihydrolipoyl)lysine. [Lipoyl-carrier protein E2]-N6-octanoyl-L-lysine + [Fe-S] cluster scaffold protein carrying a [4Fe-4S]2+ cluster + 2 S-Adenosyl-L-methionine + 2 Reduced [2Fe-2S] ferredoxin + 8 H+ <=> Enzyme N6-(dihydrolipoyl)lysine + [Fe-S] cluster scaffold protein + 2 Hydrogen sulfide + 4 Fe2+ + 2 L-Methionine + 2 5'-Deoxyadenosine + 2 Oxidized [2Fe-2S] ferredoxin (R12423, EC 2.8.1.8). Catalysed by lipoyl synthase: lipA (DM558_11050).
3) From the substrate of step 1: Octanoyl-[acp] => [Glycine cleavage system H]-N6-octanoyl-L-lysine. Octanoyl-[acp] + Glycine cleavage system H <=> [Glycine cleavage system H]-N6-octanoyl-L-lysine + Acyl-carrier protein (R12428, EC 2.3.1.181). Catalysed by lipoyl(octanoyl) transferase: lipB.
4) [Glycine cleavage system H]-N6-octanoyl-L-lysine => Dihydrolipoylprotein. [Glycine cleavage system H]-N6-octanoyl-L-lysine + [Fe-S] cluster scaffold protein carrying a [4Fe-4S]2+ cluster + 2 S-Adenosyl-L-methionine + 2 Reduced [2Fe-2S] ferredoxin + 8 H+ <=> Dihydrolipoylprotein + [Fe-S] cluster scaffold protein + 2 Hydrogen sulfide + 4 Fe2+ + 2 L-Methionine + 2 5'-Deoxyadenosine + 2 Oxidized [2Fe-2S] ferredoxin (R12424, EC 2.8.1.8). Catalysed by lipoyl synthase: lipA.

[Reaction sequence 14]
1) L-Glutamate => gamma-L-Glutamyl-L-cysteine. ATP + L-Glutamate + L-Cysteine <=> ADP + Orthophosphate + gamma-L-Glutamyl-L-cysteine (R00894, EC 6.3.2.2). Catalysed by glutamate---cysteine ligase: DM558_01875.
2) gamma-L-Glutamyl-L-cysteine => Glutathione. ATP + gamma-L-Glutamyl-L-cysteine + Glycine <=> ADP + Orthophosphate + Glutathione (R00497, EC 6.3.2.3). Catalysed by glutathione synthase: DM558_10950.

[Reaction sequence 15 (genes listed for only part of it)]
1) L-Glutamate => L-Glutamyl-tRNA(Glu). tRNA(Glu) + L-Glutamate + ATP <=> L-Glutamyl-tRNA(Glu) + Diphosphate + AMP (R05578, EC 6.1.1.17). Catalysed by glutamyl-tRNA synthetase: DM558_11275.
2) L-Glutamyl-tRNA(Glu) => (S)-4-Amino-5-oxopentanoate. Reaction R04109. No gene is listed for this step.
3) (S)-4-Amino-5-oxopentanoate => 5-Aminolevulinate. Reaction R02272. No gene is listed for this step.
4) 5-Aminolevulinate => Porphobilinogen. 2 5-Aminolevulinate <=> Porphobilinogen + 2 H2O (R00036, EC 4.2.1.24). Catalysed by porphobilinogen synthase: DM558_00095.
5) Porphobilinogen => Hydroxymethylbilane. 4 Porphobilinogen + H2O <=> Hydroxymethylbilane + 4 Ammonia (R00084, EC 2.5.1.61). Catalysed by hydroxymethylbilane synthase: DM558_00615.
6) Hydroxymethylbilane => Uroporphyrinogen III. Hydroxymethylbilane <=> Uroporphyrinogen III + H2O (R03165, EC 4.2.1.75). Catalysed by uroporphyrinogen-III synthase: DM558_00610.
7) Uroporphyrinogen III => Coproporphyrinogen III. Uroporphyrinogen III <=> Coproporphyrinogen III + 4 CO2 (R03197, EC 4.1.1.37). Catalysed by uroporphyrinogen decarboxylase: DM558_13120.
8) Coproporphyrinogen III => Protoporphyrinogen IX. Coproporphyrinogen III + Oxygen <=> Protoporphyrinogen IX + 2 CO2 + 2 H2O (R03220, EC 1.3.3.3). Catalysed by coproporphyrinogen III oxidase: DM558_11960. Alternatively: Coproporphyrinogen III + 2 S-Adenosyl-L-methionine <=> Protoporphyrinogen IX + 2 CO2 + 2 L-Methionine + 2 5'-Deoxyadenosine (R06895, EC 1.3.98.3). Catalysed by oxygen-independent coproporphyrinogen III oxidase: DM558_11125, hemN (DM558_11825).
9) Protoporphyrinogen IX => Protoporphyrin. Protoporphyrinogen IX + 3 Quinone <=> Protoporphyrin + 3 Hydroquinone (R09489, EC 1.3.5.3). Catalysed by menaquinone-dependent protoporphyrinogen oxidase: DM558_07955.
10) Protoporphyrin => Heme. Protoporphyrin + Fe2+ <=> Heme + 2 H+ (R00310, EC 4.98.1.1). Catalysed by protoporphyrin/coproporphyrin ferrochelatase: DM558_03560.

[Reaction sequence 16 (genes listed for only part of it)]
1) GTP => 2,5-Diamino-6-(5-phospho-D-ribosylamino)pyrimidin-4(3H)-one. GTP + 4 H2O <=> Formate + 2,5-Diamino-6-(5-phospho-D-ribosylamino)pyrimidin-4(3H)-one + 2 Orthophosphate (R00425, EC 3.5.4.25). Catalysed by GTP cyclohydrolase II: ribA (DM558_13200); 3,4-dihydroxy 2-butanone 4-phosphate synthase / GTP cyclohydrolase II: ribB (DM558_00710).
2) 2,5-Diamino-6-(5-phospho-D-ribosylamino)pyrimidin-4(3H)-one => 5-Amino-6-(5'-phosphoribosylamino)uracil. 2,5-Diamino-6-(5-phospho-D-ribosylamino)pyrimidin-4(3H)-one + H2O <=> 5-Amino-6-(5'-phosphoribosylamino)uracil + Ammonia (R03459, EC 3.5.4.26). Catalysed by diaminohydroxyphosphoribosylaminopyrimidine deaminase / 5-amino-6-(5-phosphoribosylamino)uracil reductase: ribD (DM558_15225).
3) 5-Amino-6-(5'-phosphoribosylamino)uracil => 5-Amino-6-(5'-phospho-D-ribitylamino)uracil. 5-Amino-6-(5'-phospho-D-ribitylamino)uracil + NADP+ <=> 5-Amino-6-(5'-phosphoribosylamino)uracil + NADPH + H+ (R03458, EC 1.1.1.193). Catalysed by diaminohydroxyphosphoribosylaminopyrimidine deaminase / 5-amino-6-(5-phosphoribosylamino)uracil reductase: ribD.
4) 5-Amino-6-(5'-phospho-D-ribitylamino)uracil => 5-Amino-6-(1-D-ribitylamino)uracil. Reaction R07280. No gene is listed for this step.
5) New starting compound: D-Ribulose 5-phosphate => L-3,4-Dihydroxybutan-2-one 4-phosphate. D-Ribulose 5-phosphate <=> L-3,4-Dihydroxybutan-2-one 4-phosphate + Formate (R07281, EC 4.1.99.12). Catalysed by 3,4-dihydroxy 2-butanone 4-phosphate synthase: ribB (DM558_11875); 3,4-dihydroxy 2-butanone 4-phosphate synthase / GTP cyclohydrolase II: ribB.
6) 5-Amino-6-(1-D-ribitylamino)uracil + L-3,4-Dihydroxybutan-2-one 4-phosphate => 6,7-Dimethyl-8-(D-ribityl)lumazine. 5-Amino-6-(1-D-ribitylamino)uracil + L-3,4-Dihydroxybutan-2-one 4-phosphate <=> 6,7-Dimethyl-8-(D-ribityl)lumazine + 2 H2O + Orthophosphate (R04457, EC 2.5.1.78). Catalysed by 6,7-dimethyl-8-ribityllumazine synthase: DM558_00715.
7) 6,7-Dimethyl-8-(D-ribityl)lumazine => Riboflavin. 2 6,7-Dimethyl-8-(D-ribityl)lumazine <=> Riboflavin + 5-Amino-6-(1-D-ribitylamino)uracil (R00066, EC 2.5.1.9). Catalysed by riboflavin synthase: DM558_03105.
8) Riboflavin => FMN. ATP + Riboflavin <=> ADP + FMN (R00549, EC 2.7.1.26). Catalysed by riboflavin kinase / FMN adenylyltransferase: DM558_00160.
9) FMN => FAD. ATP + FMN <=> Diphosphate + FAD (R00161, EC 2.7.7.2). Catalysed by riboflavin kinase / FMN adenylyltransferase: DM558_00160.

[Reaction sequence 17 (genes listed for only part of it)]
1) Uroporphyrinogen III => Precorrin 2. Reaction R03194 (cobA, DM558_00605), as in step 1 of reaction sequence 1.
2) Precorrin 2 => Precorrin 3A. S-Adenosyl-L-methionine + Precorrin 2 <=> S-Adenosyl-L-homocysteine + Precorrin 3A + H+ (R03948, EC 2.1.1.130). Catalysed by precorrin-2/cobalt-factor-2 C20-methyltransferase: DM558_03320.
3) Precorrin 3A => Precorrin 3B. Reaction R05217. No gene is listed for this step.
4) Precorrin 3B => Precorrin 4. S-Adenosyl-L-methionine + Precorrin 3B <=> S-Adenosyl-L-homocysteine + Precorrin 4 (R05180, EC 2.1.1.131). Catalysed by precorrin-3B C17-methyltransferase / cobalt-factor III methyltransferase: cobJ.
5) Precorrin 4 => Precorrin 5. S-Adenosyl-L-methionine + Precorrin 4 <=> S-Adenosyl-L-homocysteine + Precorrin 5 (R05181, EC 2.1.1.133). Catalysed by precorrin-4/cobalt-precorrin-4 C11-methyltransferase: DM558_03290.
6) Precorrin 5 => Precorrin 6X. Reaction R05219. No gene is listed for this step.
7) Precorrin 6X => Precorrin 6Y. Precorrin 6Y + NADP+ <=> Precorrin 6X + NADPH + H+ (R05150, EC 1.3.1.54). Catalysed by precorrin-6A/cobalt-precorrin-6A reductase: cobK.
8) Precorrin 6Y => Precorrin 8X. Reaction R05149. No gene is listed for this step.
9) Precorrin 8X <=> Hydrogenobyrinate (R05177, EC 5.4.99.61). Catalysed by precorrin-8X/cobalt-precorrin-8 methylmutase: DM558_03270.
10) Hydrogenobyrinate => Hydrogenobyrinate a,c diamide. Hydrogenobyrinate + 2 L-Glutamine + 2 ATP + 2 H2O <=> Hydrogenobyrinate a,c diamide + 2 Orthophosphate + 2 L-Glutamate + 2 ADP (R05224, EC 6.3.5.9). Catalysed by cobyrinic acid a,c-diamide synthase: DM558_03260.
11) Hydrogenobyrinate a,c diamide => Cob(II)yrinate a,c diamide. Reaction R05227. No gene is listed for this step.

[Reaction sequence 18 (genes listed for only part of it)]
1) Sulfur-carrier protein => Adenylyl-[sulfur-carrier protein]. Reaction R07459. No gene is listed for this step.
2) Adenylyl-[sulfur-carrier protein] => Thiocarboxy-[sulfur-carrier protein]. [Enzyme]-S-sulfanylcysteine + Adenylyl-[sulfur-carrier protein] + Reduced acceptor <=> AMP + Thiocarboxy-[sulfur-carrier protein] + [Enzyme]-cysteine + Acceptor (R07461, EC 2.8.1.4). Catalysed by tRNA uracil 4-sulfurtransferase: thiI (DM558_08580).
3) New starting compound: L-Tyrosine => Iminoglycine. Reaction R10246. No gene is listed for this step.
4) 1-Deoxy-D-xylulose 5-phosphate + Iminoglycine + Thiocarboxy-[sulfur-carrier protein] => 2-[(2R,5Z)-2-Carboxy-4-methylthiazol-5(2H)-ylidene]ethyl phosphate. 1-Deoxy-D-xylulose 5-phosphate + Iminoglycine + Thiocarboxy-[sulfur-carrier protein] <=> 2-[(2R,5Z)-2-Carboxy-4-methylthiazol-5(2H)-ylidene]ethyl phosphate + Sulfur-carrier protein + 2 H2O (R10247, EC 2.8.1.10). Catalysed by thiazole synthase: DM558_08890.
5) 2-[(2R,5Z)-2-Carboxy-4-methylthiazol-5(2H)-ylidene]ethyl phosphate => 2-(2-Carboxy-4-methylthiazol-5-yl)ethyl phosphate. Reaction R09977. No gene is listed for this step.
6) New starting compound: Aminoimidazole ribotide => 4-Amino-2-methyl-5-(phosphooxymethyl)pyrimidine. Aminoimidazole ribotide + S-Adenosyl-L-methionine <=> 4-Amino-2-methyl-5-(phosphooxymethyl)pyrimidine + 5'-Deoxyadenosine + L-Methionine + Formate + CO (R03472, EC 4.1.99.17). Catalysed by phosphomethylpyrimidine synthase: thiC (DM558_14605).
7) 4-Amino-2-methyl-5-(phosphooxymethyl)pyrimidine => 4-Amino-5-hydroxymethyl-2-methylpyrimidine diphosphate. ATP + 4-Amino-2-methyl-5-(phosphooxymethyl)pyrimidine <=> ADP + 4-Amino-5-hydroxymethyl-2-methylpyrimidine diphosphate (R04509, EC 2.7.4.7). Catalysed by hydroxymethylpyrimidine/phosphomethylpyrimidine kinase: DM558_12165.
8) 4-Amino-5-hydroxymethyl-2-methylpyrimidine diphosphate + 2-(2-Carboxy-4-methylthiazol-5-yl)ethyl phosphate => Thiamin monophosphate. 4-Amino-5-hydroxymethyl-2-methylpyrimidine diphosphate + 2-(2-Carboxy-4-methylthiazol-5-yl)ethyl phosphate <=> Thiamin monophosphate + Diphosphate + CO2 (R10712, EC 2.5.1.3). Catalysed by thiamine-phosphate pyrophosphorylase: DM558_12170.
9) Thiamin monophosphate => Thiamin diphosphate. ATP + Thiamin monophosphate <=> ADP + Thiamin diphosphate (R00617, EC 2.7.4.16). Catalysed by thiamine-monophosphate kinase: thiL (DM558_00725).

[Reaction sequence 19]
1) L-Glutamine => Carbamoyl phosphate. 2 ATP + L-Glutamine + HCO3- + H2O <=> 2 ADP + Orthophosphate + L-Glutamate + Carbamoyl phosphate (R00575, EC 6.3.5.5). Catalysed by carbamoyl-phosphate synthase large subunit: DM558_09530; carbamoyl-phosphate synthase small subunit: DM558_09540.
2) Carbamoyl phosphate => N-Carbamoyl-L-aspartate. Carbamoyl phosphate + L-Aspartate <=> Orthophosphate + N-Carbamoyl-L-aspartate (R01397, EC 2.1.3.2). Catalysed by aspartate carbamoyltransferase catalytic subunit: DM558_08010.
3) N-Carbamoyl-L-aspartate => (S)-Dihydroorotate. (S)-Dihydroorotate + H2O <=> N-Carbamoyl-L-aspartate (R01993, EC 3.5.2.3). Catalysed by dihydroorotase: DM558_07075, DM558_08005.
4) (S)-Dihydroorotate => Orotate. (S)-Dihydroorotate + Quinone <=> Orotate + Hydroquinone (R01868, EC 1.3.5.2). Catalysed by dihydroorotate dehydrogenase: DM558_00650.
5) Orotate + 5-Phospho-alpha-D-ribose 1-diphosphate => Orotidine 5'-phosphate. Orotidine 5'-phosphate + Diphosphate <=> Orotate + 5-Phospho-alpha-D-ribose 1-diphosphate (R01870, EC 2.4.2.10). Catalysed by orotate phosphoribosyltransferase: DM558_14590.
6) Orotidine 5'-phosphate => UMP. Orotidine 5'-phosphate <=> UMP + CO2 (R00965, EC 4.1.1.23). Catalysed by orotidine-5'-phosphate decarboxylase: DM558_05345.

[Reaction sequence 20 (genes listed for only part of it)]
1) Tetrahydrofolate => 5,10-Methylenetetrahydrofolate. 5,10-Methylenetetrahydrofolate + Glycine + H2O <=> Tetrahydrofolate + L-Serine (R00945, EC 2.1.2.1). Catalysed by glycine hydroxymethyltransferase: DM558_02945.
2) 5,10-Methylenetetrahydrofolate <=> 5,10-Methenyltetrahydrofolate. 5,10-Methylenetetrahydrofolate + NADP+ <=> 5,10-Methenyltetrahydrofolate + NADPH (R01220, EC 1.5.1.5). Catalysed by methylenetetrahydrofolate dehydrogenase (NADP+) / methenyltetrahydrofolate cyclohydrolase: folD (DM558_13900).
3) 5,10-Methenyltetrahydrofolate <=> 10-Formyltetrahydrofolate. 5,10-Methenyltetrahydrofolate + H2O <=> 10-Formyltetrahydrofolate + H+ (R01655, EC 3.5.4.9). Catalysed by methylenetetrahydrofolate dehydrogenase (NADP+) / methenyltetrahydrofolate cyclohydrolase: folD.
4) 10-Formyltetrahydrofolate => Tetrahydrofolate. Reaction R00943. No gene is listed for this step.

[Further reactions]
1,4-Dihydroxy-2-naphthoate + all-trans-Polyprenyl diphosphate => Demethylmenaquinol. all-trans-Polyprenyl diphosphate + 1,4-Dihydroxy-2-naphthoate <=> Demethylmenaquinol + Diphosphate + CO2 (R10757, EC 2.5.1.74). Catalysed by 1,4-dihydroxy-2-naphthoate polyprenyltransferase: menA (DM558_14210).
Demethylmenaquinol => Menaquinol. Demethylmenaquinol + S-Adenosyl-L-methionine <=> Menaquinol + S-Adenosyl-L-homocysteine (R09736, EC 2.1.1.163). Catalysed by demethylmenaquinone methyltransferase / 2-methoxy-6-polyprenyl-1,4-benzoquinol methylase: ubiE.
Coproporphyrin III => Fe-coproporphyrin III. Fe-coproporphyrin III + 2 H+ <=> Coproporphyrin III + Fe2+ (R11329, EC 4.99.1.9). Catalysed by protoporphyrin/coproporphyrin ferrochelatase: DM558_03560.
Nicotinate D-ribonucleotide => Deamino-NAD+. ATP + Nicotinate D-ribonucleotide <=> Diphosphate + Deamino-NAD+ (R03005, EC 2.7.7.18). Catalysed by nicotinate-nucleotide adenylyltransferase: DM558_10970.
Deamino-NAD+ => NAD+. ATP + Deamino-NAD+ + Ammonia <=> AMP + Diphosphate + NAD+ (R00189, EC 6.3.1.5). Catalysed by NAD+ synthase: DM558_03155.
Sirohydrochlorin => Siroheme. Siroheme + 2 H+ <=> Fe2+ + Sirohydrochlorin (R02864, EC 4.99.1.4). Catalysed by uroporphyrin-III C-methyltransferase / precorrin-2 dehydrogenase / sirohydrochlorin ferrochelatase: cobA.
D-Glucose 1-phosphate => UDP-glucose. UTP + D-Glucose 1-phosphate <=> Diphosphate + UDP-glucose (R00289, EC 2.7.7.9). Catalysed by UTP--glucose-1-phosphate uridylyltransferase: galU (DM558_00985).
L-Gulonate => L-Gulono-1,4-lactone. L-Gulono-1,4-lactone + H2O <=> L-Gulonate (R02933, EC 3.1.1.17). Catalysed by gluconolactonase: DM558_12780.
2-Oxo-3-hydroxy-4-phosphobutanoate <=> O-Phospho-4-hydroxy-L-threonine. O-Phospho-4-hydroxy-L-threonine + 2-Oxoglutarate <=> 2-Oxo-3-hydroxy-4-phosphobutanoate + L-Glutamate (R05085, EC 2.6.1.52). Catalysed by phosphoserine aminotransferase: DM558_11410.
Thiamin monophosphate => Thiamine. Thiamin monophosphate + H2O <=> Thiamine + Orthophosphate (R02135, EC 3.1.3.1). Catalysed by alkaline phosphatase: DM558_10045.
3-Aminopropanal => beta-Alanine. 3-Aminopropanal + NAD+ + H2O <=> beta-Alanine + NADH + H+ (R00904, EC 1.2.1.3). Catalysed by aldehyde dehydrogenase (NAD+): DM558_12915.
8-Amino-7-(carboxyamino)nonanoate => Dethiobiotin. 8-Amino-7-(carboxyamino)nonanoate + ATP <=> Dethiobiotin + ADP + Orthophosphate (R12934, EC 6.3.3.3). Catalysed by dethiobiotin synthetase: bioD.
D-Ribose 5-phosphate + D-Glyceraldehyde 3-phosphate + L-Glutamine => Pyridoxal phosphate. D-Ribose 5-phosphate + D-Glyceraldehyde 3-phosphate + L-Glutamine <=> Pyridoxal phosphate + L-Glutamate + 3 H2O + Orthophosphate (R10089, EC 4.3.3.6). Catalysed by pyridoxal 5'-phosphate synthase pdxS subunit: pdxS (DM558_11940); pyridoxal 5'-phosphate synthase pdxT subunit: pdxT (DM558_11935).
Chorismate => 4-Amino-4-deoxychorismate. Chorismate + L-Glutamine <=> 4-Amino-4-deoxychorismate + L-Glutamate (R01716, EC 2.6.1.85). Catalysed by para-aminobenzoate synthetase / 4-amino-4-deoxychorismate lyase: pabB (DM558_14580).
4-Amino-4-deoxychorismate => 4-Aminobenzoate. 4-Amino-4-deoxychorismate <=> 4-Aminobenzoate + Pyruvate (R05553, EC 4.1.3.38). Catalysed by para-aminobenzoate synthetase / 4-amino-4-deoxychorismate lyase: pabB.
Phylloquinone => Phylloquinol. Phylloquinone + NADH + H+ <=> Phylloquinol + NAD+ (R03816, EC 1.6.5.2). Catalysed by NAD(P)H dehydrogenase (quinone): DM558_05425.
Heme => Heme O. Heme + H2O + trans,trans-Farnesyl diphosphate <=> Heme O + Diphosphate (R07411, EC 2.5.1.141). Catalysed by heme o synthase: DM558_11880.
GTP => 7,8-Dihydroneopterin 3'-triphosphate. GTP + H2O <=> 7,8-Dihydroneopterin 3'-triphosphate + Formate (R00424, EC 3.5.4.16). Catalysed by GTP cyclohydrolase IA: folE.
7,8-Dihydroneopterin 3'-triphosphate => 6-Pyruvoyltetrahydropterin. 7,8-Dihydroneopterin 3'-triphosphate <=> 6-Pyruvoyltetrahydropterin + Triphosphate (R04286, EC 4.2.3.12). Catalysed by 6-pyruvoyltetrahydropterin/6-carboxytetrahydropterin synthase: queD (DM558_03830).
4-Methyl-5-(2-phosphooxyethyl)thiazole + 4-Amino-5-hydroxymethyl-2-methylpyrimidine diphosphate => Thiamin monophosphate. 4-Amino-5-hydroxymethyl-2-methylpyrimidine diphosphate + 4-Methyl-5-(2-phosphooxyethyl)thiazole <=> Diphosphate + Thiamin monophosphate (R03223, EC 2.5.1.3). Catalysed by thiamine-phosphate pyrophosphorylase: DM558_12170.
Menaquinone => Menaquinol. Menaquinone + H+ + NADH <=> Menaquinol + NAD+ (R02964, EC 1.6.5.2). Catalysed by NAD(P)H dehydrogenase (quinone): DM558_05425.
NAD+ => NADP+. ATP + NAD+ <=> ADP + NADP+ (R00104, EC 2.7.1.23). Catalysed by NAD+ kinase: DM558_01590.
Dihydrofolate <=> Folate. Dihydrofolate + NAD+ <=> Folate + NADH + H+ (R02235, EC 1.5.1.3). Catalysed by dihydrofolate reductase: DM558_15345.
Folate => Tetrahydrofolate. Tetrahydrofolate + 2 NAD+ <=> Folate + 2 NADH + 2 H+ (R00937, EC 1.5.1.3). Catalysed by dihydrofolate reductase: DM558_15345.
Tetrahydrofolate <=> THF-L-glutamate. ATP + Tetrahydrofolate + L-Glutamate <=> ADP + Orthophosphate + THF-L-glutamate (R00942, EC 6.3.2.17). Catalysed by dihydrofolate synthase / folylpolyglutamate synthase: DM558_05755.
Folate => Tetrahydrofolate. Tetrahydrofolate + 2 NADP+ <=> Folate + 2 NADPH + 2 H+ (R00940, EC 1.5.1.3). Catalysed by dihydrofolate reductase: DM558_15345.
Dihydrofolate <=> Folate. Dihydrofolate + NADP+ <=> Folate + NADPH + H+ (R02236, EC 1.5.1.3). Catalysed by dihydrofolate reductase: DM558_15345.
4-Amino-5-hydroxymethyl-2-methylpyrimidine => 4-Amino-2-methyl-5-(phosphooxymethyl)pyrimidine. ATP + 4-Amino-5-hydroxymethyl-2-methylpyrimidine <=> ADP + 4-Amino-2-methyl-5-(phosphooxymethyl)pyrimidine (R03471, EC 2.7.1.49). Catalysed by hydroxymethylpyrimidine/phosphomethylpyrimidine kinase: DM558_12165.
Enzyme N6-(dihydrolipoyl)lysine <=> Enzyme N6-(lipoyl)lysine. Enzyme N6-(dihydrolipoyl)lysine + NAD+ <=> Enzyme N6-(lipoyl)lysine + NADH + H+ (R07618, EC 1.8.1.4). Catalysed by dihydrolipoyl dehydrogenase: lpdA (DM558_08295).
Pyridoxal <=> Pyridoxal phosphate. ATP + Pyridoxal <=> ADP + Pyridoxal phosphate (R00174, EC 2.7.1.35). Catalysed by pyridoxine kinase: pdxY (DM558_03215).
L-Methionine => S-Adenosyl-L-methionine. Orthophosphate + Diphosphate + S-Adenosyl-L-methionine <=> ATP + L-Methionine + H2O (R00177, EC 2.5.1.6). Catalysed by S-adenosylmethionine synthetase: DM558_14700.
Nicotinamide => Nicotinate. Nicotinamide + H2O <=> Nicotinate + Ammonia (R01268, EC 3.5.1.19). Catalysed by nicotinamidase/pyrazinamidase: DM558_03145.
Nicotinate => Nicotinate D-ribonucleotide. Nicotinate D-ribonucleotide + Diphosphate + ADP + Orthophosphate <=> Nicotinate + 5-Phospho-alpha-D-ribose 1-diphosphate + ATP + H2O + H+ (R01724, EC 6.3.4.21). Catalysed by nicotinate phosphoribosyltransferase: pncB (DM558_03150).
Cob(I)alamin => Cobamide coenzyme. ATP + Cob(I)alamin <=> Triphosphate + Cobamide coenzyme (R01492, EC 2.5.1.154, 2.5.1.17). Catalysed by cob(I)alamin adenosyltransferase: DM558_03250, DM558_04225; ethanolamine utilization cobalamin adenosyltransferase: eutT (DM558_10170).
Pyridoxine <=> Pyridoxine phosphate. ATP + Pyridoxine <=> ADP + Pyridoxine phosphate (R01909, EC 2.7.1.35). Catalysed by pyridoxine kinase: pdxY.
L-Cysteine => [Enzyme]-S-sulfanylcysteine. [Enzyme]-cysteine + L-Cysteine <=> [Enzyme]-S-sulfanylcysteine + L-Alanine (R07460, EC 2.8.1.7). Catalysed by cysteine desulfurase: DM558_06875.
7,8-Dihydrobiopterin => Tetrahydrobiopterin. Tetrahydrobiopterin + NADP+ <=> 7,8-Dihydrobiopterin + NADPH + H+ (R11765, EC 1.5.1.3). Catalysed by dihydrofolate reductase: DM558_15345.
THF-polyglutamate <=> THF-polyglutamate. ATP + THF-polyglutamate(n) + L-Glutamate <=> ADP + Orthophosphate + THF-polyglutamate(n+1) (R04241, EC 6.3.2.17). Catalysed by dihydrofolate synthase / folylpolyglutamate synthase: DM558_05755.

[Other genes on the map]
DM558_06050: Sterol-binding domain protein [K24843]

This pathway is Biosynthesis of cofactors - Entomomonas moraniae.
KEGG pathway emo01240

[Modules complete in this genome]
Tetrahydrofolate biosynthesis, GTP => THF (M00126)
Adenine ribonucleotide biosynthesis, IMP => ADP,ATP (M00049)
Pyrimidine ribonucleotide biosynthesis, UMP => UDP/UTP,CDP/CTP (M00052)
Ubiquinone biosynthesis, prokaryotes, chorismate (+ polyprenyl-PP) => ubiquinol (M00117)
Glutathione biosynthesis, glutamate => glutathione (M00118)
Pantothenate biosynthesis, valine/L-aspartate => pantothenate (M00119)
Coenzyme A biosynthesis, pantothenate => CoA (M00120)
Cobalamin biosynthesis, cobyrinate a,c-diamide => cobalamin (M00122)
Biotin biosynthesis, pimeloyl-ACP/CoA => biotin (M00123)
Pimeloyl-ACP biosynthesis, BioC-BioH pathway, malonyl-ACP => pimeloyl-ACP (M00572)
Lipoic acid biosynthesis, plants and bacteria, octanoyl-ACP => dihydrolipoyl-E2/H (M00881)
Molybdenum cofactor biosynthesis, GTP => molybdenum cofactor (M00880)
Pyridoxal phosphate biosynthesis, R5P + glyceraldehyde-3P + glutamine => pyridoxal-P (M00916)
Cobalamin biosynthesis, anaerobic, uroporphyrinogen III => sirohydrochlorin => cobyrinate a,c-diamide (M00924)
Ubiquinone biosynthesis, O2-independent, prokaryotes, chorismate (+ polyprenyl-PP) => ubiquinol (M00989)
